One subsystem of MegaModel for ASV00058 from 10 GCFs (ModelSEED/ProjectNotebooks), a genome-scale metabolic model of Limosilactobacillus reuteri MM2-3: 6 reactions and 3 genes.
The model file names no subsystems; reactions are grouped by the subsystem or pathway that their identifiers have in BiGG, VMH, KEGG or MetaCyc, so a group may be only a fragment of its pathway.

reaction | equation | compartment | EC | gene rule | PMID
Maltodextrin glucosidase (dextrin) | Dextrin + 5 H2O -> 6 D-glucose | cytosol | 3.2.1.20 | 585517.3.peg.489 | -
Maltose phosphorylase | Maltose + phosphate <-> beta D-Glucose 1-phosphate + D-glucose | cytosol | 2.4.1.8 | 585517.3.peg.461 | -
alpha,alpha-Trehalose:orthophosphate beta-D-glucosyltransferase | Trehalose + phosphate <-> beta D-Glucose 1-phosphate + D-glucose | cytosol | 2.4.1.64 | 585517.3.peg.461 | -
Isomaltose 6-alpha-D-glucanohydrolase | Isomaltose, Brachiose + H2O -> 2 D-glucose | cytosol | 3.2.1.10 | 585517.3.peg.489 | -
Alpha-Glucosidase | Maltose + H2O -> 2 D-glucose | cytosol | 3.2.1.20 | 585517.3.peg.489 or 585517.3.peg.782 | -
maltose-6-phosphate hydrolase | Maltose 6-phosphate + H2O -> D-Glucose 6-phosphate + D-glucose | cytosol | 3.2.1.122 | - | -

Genes: 585517.3.peg.489, 585517.3.peg.782, 585517.3.peg.461

Subsystem: Starch and sucrose metabolism